One subsystem of 2016_01_26_model (marichards/methanococcus), a genome-scale metabolic model of an organism or community that the file does not name: 9 reactions and 7 genes.

1. P1,P4-Bis(5'-nucleosyl)-tetraphosphate nucleotidohydrolase, EC 3.6.1.17
   H2O + UppppU => UMP + UTP  (cytosol)
   Genes: mmp0331

2. UTP:ammonia ligase(ADP-forming), EC 6.3.4.2
   ATP + NH3 + UTP <=> 2 H+ + Phosphate + ADP + CTP  (cytosol)
   Genes: mmp0893

3. UTP:ammonia ligase(ADP-forming), EC 6.3.4.2
   H2O + ATP + L-Glutamine + UTP => 2 H+ + Phosphate + ADP + CTP + L-Glutamate  (cytosol)
   Genes: mmp0893

4. ATP:CMP phosphotransferase, EC 2.7.4.14
   ATP + dCMP <=> ADP + dCDP  (cytosol)
   Genes: mmp0626

5. ATP:CMP phosphotransferase, EC 2.7.4.14
   ATP + CMP <=> ADP + CDP  (cytosol)
   Genes: mmp0626

6. 5-Methylcytosine aminohydrolase, EC 3.5.4.1
   H+ + H2O + 5-Methylcytosine => NH3 + Thymine  (cytosol)
   Genes: mmp0869

7. ITP:cytidine 5'-phosphotransferase, EC 2.7.1.48
   ITP + Cytidine <=> CMP + IDP  (cytosol)
   Genes: mmp0626

8. 5,10-Methylenetetrahydromethanopterin dUMP C-methyltransferase
   dUMP + 5,10-Methylenetetrahydromethanopterin <=> dTMP + 7,8-Dihydromethanopterin  (cytosol)
   Genes: mmp1379 and mmp0986

9. ATP:dTMP phosphotransferase, EC 2.7.4.12, 2.7.4.9
   ATP + dTMP <=> ADP + dTDP  (cytosol)
   Genes: mmp1034

Genes: mmp0331, mmp0626, mmp0893, mmp1034, mmp0869, mmp1379, mmp0986

Subsystem: Pyrimidine Conversions